One subsystem of B_longum_NCC2705 (cumbof/muODE), a genome-scale metabolic model of an organism or community that the file does not name: 26 reactions and 5 genes.

1. Butyryl-[acyl-carrier protein]:malonyl-CoA C-acyltransferase(decarboxylating, oxoacyl- and enoyl-reducing), EC 2.3.1.85, 2.3.1.86
   H+ + NADH + But-2-enoyl-[acyl-carrier protein] → NAD + Butyryl-ACP  (cytosol)
   Genes: NC_004307_2_1556 or NC_004307_2_1766 or NC_004307_2_361 or NC_004307_2_545 or NC_004307_2_988

2. butyryl-[acyl-carrier protein]:malonyl-[acyl-carrier-protein] C-acyltransferase (decarboxylating), EC 2.3.1.85, 2.3.1.86
   H+ + Butyryl-ACP + Malonyl-acyl-carrierprotein- → CO2 + 3-Oxohexanoyl-[acp] + ACP  (cytosol)
   Genes: NC_004307_2_1766 or NC_004307_2_361 or NC_004307_2_545 or NC_004307_2_988

3. (3R)-3-Hydroxyhexanoyl-[acyl-carrier-protein]:NADP+ oxidoreductase, EC 2.3.1.85, 2.3.1.86
   NADP + D-3-Hydroxyhexanoyl-[acp] ⇌ H+ + NADPH + 3-Oxohexanoyl-[acp]  (cytosol)
   Genes: NC_004307_2_1556 or NC_004307_2_1766 or NC_004307_2_361 or NC_004307_2_545 or NC_004307_2_988

4. Dodecanoyl-[acyl-carrier protein]:malonyl-CoA C-acyltransferase(decarboxylating, oxoacyl- and enoyl-reducing), EC 2.3.1.85, 2.3.1.86
   H+ + NADH + (2E)-Dodecenoyl-[acp] → NAD + Dodecanoyl-ACP  (cytosol)
   Genes: NC_004307_2_1556 or NC_004307_2_1766 or NC_004307_2_361 or NC_004307_2_545 or NC_004307_2_988

5. dodecanoyl-[acyl-carrier-protein]:malonyl-[acyl-carrier-protein] C-acyltransferase (decarboxylating), EC 2.3.1.85, 2.3.1.86
   H+ + Dodecanoyl-ACP + Malonyl-acyl-carrierprotein- → CO2 + 3-oxotetradecanoyl-acp + ACP  (cytosol)
   Genes: NC_004307_2_1766 or NC_004307_2_361 or NC_004307_2_545 or NC_004307_2_988

6. (3R)-3-Hydroxytetradecanoyl-[acyl-carrier-protein]:NADP+ oxidoreductase, EC 2.3.1.85, 2.3.1.86
   NADP + HMA ⇌ H+ + NADPH + 3-oxotetradecanoyl-acp  (cytosol)
   Genes: NC_004307_2_1556 or NC_004307_2_1766 or NC_004307_2_361 or NC_004307_2_545 or NC_004307_2_988

7. (3R)-3-Hydroxybutanoyl-[acyl-carrier-protein] hydro-lyase, EC 2.3.1.85, 2.3.1.86
   D-3-Hydroxyhexanoyl-[acp] ⇌ H2O + (2E)-Hexenoyl-[acp]  (cytosol)
   Genes: NC_004307_2_1556 or NC_004307_2_1766 or NC_004307_2_361 or NC_004307_2_545 or NC_004307_2_988

8. Hexanoyl-[acyl-carrier protein]:malonyl-CoA C-acyltransferase(decarboxylating, oxoacyl- and enoyl-reducing), EC 2.3.1.85, 2.3.1.86
   H+ + NADH + (2E)-Hexenoyl-[acp] → NAD + Hexanoyl-ACP  (cytosol)
   Genes: NC_004307_2_1556 or NC_004307_2_1766 or NC_004307_2_361 or NC_004307_2_545 or NC_004307_2_988

9. hexanoyl-[acyl-carrier protein]:malonyl-[acyl-carrier-protein] C-acyltransferase (decarboxylating), EC 2.3.1.85, 2.3.1.86
   H+ + Hexanoyl-ACP + Malonyl-acyl-carrierprotein- → CO2 + 3-oxooctanoyl-acp + ACP  (cytosol)
   Genes: NC_004307_2_1766 or NC_004307_2_361 or NC_004307_2_545 or NC_004307_2_988

10. (3R)-3-Hydroxyoctanoyl-[acyl-carrier-protein]:NADP+ oxidoreductase, EC 2.3.1.85, 2.3.1.86
   NADP + (R)-3-Hydroxyoctanoyl-[acyl-carrier protein] ⇌ H+ + NADPH + 3-oxooctanoyl-acp  (cytosol)
   Genes: NC_004307_2_1556 or NC_004307_2_1766 or NC_004307_2_361 or NC_004307_2_545 or NC_004307_2_988

11. (3R)-3-Hydroxypalmitoyl-[acyl-carrier-protein] hydro-lyase, EC 2.3.1.85, 2.3.1.86
   R-3-hydroxypalmitoyl-acyl-carrierprotein- ⇌ H2O + (2E)-Hexadecenoyl-[acp]  (cytosol)
   Genes: NC_004307_2_1556 or NC_004307_2_1766 or NC_004307_2_361 or NC_004307_2_545 or NC_004307_2_988

12. Hexadecanoyl-[acyl-carrier protein]:malonyl-CoA C-acyltransferase(decarboxylating, oxoacyl- and enoyl-reducing), EC 2.3.1.85, 2.3.1.86
   H+ + NADH + (2E)-Hexadecenoyl-[acp] → NAD + hexadecanoyl-acp  (cytosol)
   Genes: NC_004307_2_1556 or NC_004307_2_1766 or NC_004307_2_361 or NC_004307_2_545 or NC_004307_2_988

13. (3R)-3-Hydroxybutanoyl-[acyl-carrier-protein] hydro-lyase, EC 2.3.1.85, 2.3.1.86
   (R)-3-Hydroxyoctanoyl-[acyl-carrier protein] → H2O + (2E)-Octenoyl-[acp]  (cytosol)
   Genes: NC_004307_2_1556 or NC_004307_2_1766 or NC_004307_2_361 or NC_004307_2_545 or NC_004307_2_988

14. Octanoyl-[acyl-carrier protein]:malonyl-CoA C-acyltransferase(decarboxylating, oxoacyl- and enoyl-reducing), EC 2.3.1.85, 2.3.1.86
   H+ + NADH + (2E)-Octenoyl-[acp] → NAD + Octanoyl-ACP  (cytosol)
   Genes: NC_004307_2_1556 or NC_004307_2_1766 or NC_004307_2_361 or NC_004307_2_545 or NC_004307_2_988

15. Octanoyl-[acyl-carrier protein]:malonyl-[acyl-carrier-protein] C-acyltransferase (decarboxylating), EC 2.3.1.85, 2.3.1.86
   H+ + Octanoyl-ACP + Malonyl-acyl-carrierprotein- → CO2 + 3-oxodecanoyl-acp + ACP  (cytosol)
   Genes: NC_004307_2_1766 or NC_004307_2_361 or NC_004307_2_545 or NC_004307_2_988

16. (3R)-3-Hydroxydecanoyl-[acyl-carrier-protein]:NADP+ oxidoreductase, EC 2.3.1.85, 2.3.1.86
   H+ + NADPH + 3-oxodecanoyl-acp → NADP + (R)-3-Hydroxydecanoyl-[acyl-carrier protein]  (cytosol)
   Genes: NC_004307_2_1556 or NC_004307_2_1766 or NC_004307_2_361 or NC_004307_2_545 or NC_004307_2_988

17. (3R)-3-Hydroxybutanoyl-[acyl-carrier-protein] hydro-lyase, EC 2.3.1.85, 2.3.1.86
   (R)-3-Hydroxydecanoyl-[acyl-carrier protein] ⇌ H2O + (2E)-Decenoyl-[acp]  (cytosol)
   Genes: NC_004307_2_1556 or NC_004307_2_1766 or NC_004307_2_361 or NC_004307_2_545 or NC_004307_2_988

18. Decanoyl-[acyl-carrier protein]:malonyl-CoA C-acyltransferase(decarboxylating, oxoacyl- and enoyl-reducing), EC 2.3.1.85, 2.3.1.86
   H+ + NADH + (2E)-Decenoyl-[acp] → NAD + Decanoyl-ACP  (cytosol)
   Genes: NC_004307_2_1556 or NC_004307_2_1766 or NC_004307_2_361 or NC_004307_2_545 or NC_004307_2_988

19. Decanoyl-[acyl-carrier protein]:malonyl-[acyl-carrier-protein] C-acyltransferase (decarboxylating), EC 2.3.1.85, 2.3.1.86
   H+ + Decanoyl-ACP + Malonyl-acyl-carrierprotein- → CO2 + 3-oxododecanoyl-acp + ACP  (cytosol)
   Genes: NC_004307_2_1766 or NC_004307_2_361 or NC_004307_2_545 or NC_004307_2_988

20. (3R)-3-Hydroxydodecanoyl-[acyl-carrier-protein]:NADP+ oxidoreductase, EC 2.3.1.85, 2.3.1.86
   NADP + D-3-Hydroxydodecanoyl-[acp] ⇌ H+ + NADPH + 3-oxododecanoyl-acp  (cytosol)
   Genes: NC_004307_2_1556 or NC_004307_2_1766 or NC_004307_2_361 or NC_004307_2_545 or NC_004307_2_988

21. (3R)-3-Hydroxypalmitoyl-[acyl-carrier-protein] hydro-lyase, EC 2.3.1.85, 2.3.1.86
   HMA ⇌ H2O + (2E)-Tetradecenoyl-[acp]  (cytosol)
   Genes: NC_004307_2_1556 or NC_004307_2_1766 or NC_004307_2_361 or NC_004307_2_545 or NC_004307_2_988

22. Tetradecanoyl-[acyl-carrier protein]:malonyl-CoA C-acyltransferase(decarboxylating, oxoacyl- and enoyl-reducing), EC 2.3.1.85, 2.3.1.86
   H+ + NADH + (2E)-Tetradecenoyl-[acp] → NAD + Myristoyl-ACP  (cytosol)
   Genes: NC_004307_2_1556 or NC_004307_2_1766 or NC_004307_2_361 or NC_004307_2_545 or NC_004307_2_988

23. Tetradecanoyl-[acyl-carrier protein]:malonyl-[acyl-carrier-protein] C-acyltransferase (decarboxylating), EC 2.3.1.85, 2.3.1.86
   H+ + Myristoyl-ACP + Malonyl-acyl-carrierprotein- → CO2 + 3-oxohexadecanoyl-acp + ACP  (cytosol)
   Genes: NC_004307_2_1766 or NC_004307_2_361 or NC_004307_2_545 or NC_004307_2_988

24. (3R)-3-Hydroxypalmitoyl-[acyl-carrier-protein]:NADP+ oxidoreductase, EC 2.3.1.85, 2.3.1.86
   NADP + R-3-hydroxypalmitoyl-acyl-carrierprotein- ⇌ H+ + NADPH + 3-oxohexadecanoyl-acp  (cytosol)
   Genes: NC_004307_2_1556 or NC_004307_2_1766 or NC_004307_2_361 or NC_004307_2_545 or NC_004307_2_988

25. (3R)-3-Hydroxybutanoyl-[acyl-carrier protein]:NADP+ oxidoreductase, EC 2.3.1.85, 2.3.1.86
   NADP + (R)-3-Hydroxybutanoyl-[acyl-carrier protein] ⇌ H+ + NADPH + Acetoacetyl-ACP  (cytosol)
   Genes: NC_004307_2_1556 or NC_004307_2_1766 or NC_004307_2_361 or NC_004307_2_545 or NC_004307_2_988

26. Acyl-[acyl-carrier-protein]:malonyl-[acyl-carrier-protein] C-acyltransferase (decarboxylating), EC 2.3.1.85, 2.3.1.86
   H+ + Malonyl-acyl-carrierprotein- + Acetyl-ACP → CO2 + Acetoacetyl-ACP + ACP  (cytosol)
   Genes: NC_004307_2_1766 or NC_004307_2_361 or NC_004307_2_545 or NC_004307_2_988

Genes: NC_004307_2_1556, NC_004307_2_1766, NC_004307_2_361, NC_004307_2_545, NC_004307_2_988

Subsystem: 8-amino-7-oxononanoate biosynthesis I